lane122s000603_bin.1.o (franciscozorrilla/soil_auxo): Transport, Outer Membrane Porin
Organism: an organism or community that the file does not name
25 reactions.
The model file names no subsystems; reactions are grouped by the subsystem or pathway that their identifiers have in BiGG, VMH, KEGG or MetaCyc, so a group may be only a fragment of its pathway.

- Meso-2,6-Diaminoheptanedioate [extracellular space] ⇌ Meso-2,6-Diaminoheptanedioate [periplasm]. Meso-2,6-Diaminoheptanedioate transport via diffusion (extracellular to periplasm), no gene assigned. MetaNetX MNXR94741.
- D-Alanyl-D-alanine [extracellular space] ⇌ D-Alanyl-D-alanine [periplasm]. D-alanyl-D-alanine (DalaDala) transport via diffusion (extracellular to periplasm), no gene assigned. MetaNetX MNXR95679.
- N-Acetyl-D-glucosamine(anhydrous)N-Acetylmuramic acid [extracellular space] ⇌ N-Acetyl-D-glucosamine(anhydrous)N-Acetylmuramic acid [periplasm]. GlcNAc-anhMurNAc transport via diffusion (extracellular to periplasm), no gene assigned. MetaNetX MNXR95839.
- L-Arginine [extracellular space] ⇌ L-Arginine [periplasm]. L-arginine transport via diffusion (extracellular to periplasm), no gene assigned. Rhea 32143, 32144; MetaNetX MNXR95951.
- Cadmium [extracellular space] ⇌ Cadmium [periplasm]. Cadmium (Cd+2) transport via diffusion (extracellular to periplasm), no gene assigned. Rhea 28707, 28708; MetaNetX MNXR96499.
- CO2 [extracellular space] ⇌ CO2 [periplasm]. CO2 transport via diffusion (extracellular to periplasm), spontaneous (no gene). MetaNetX MNXR96810.
- Decanoate (n-C10:0) [extracellular space] ⇌ Decanoate (n-C10:0) [periplasm]. Decanoate transport via diffusion (extracellular to periplasm), no gene assigned. MetaNetX MNXR97181.
- D-Gluconate [extracellular space] ⇌ D-Gluconate [periplasm]. D-gluconate transport via diffusion (extracellular to periplasm), no gene assigned. MetaNetX MNXR100210.
- D-Glucose [extracellular space] ⇌ D-Glucose [periplasm]. Glucose transport via diffusion (extracellular to periplasm), no gene assigned. MetaNetX MNXR100188.
- Glycine betaine [extracellular space] ⇌ Glycine betaine [periplasm]. Glycine betaine transport via diffusion (extracellular to periplasm), no gene assigned. Rhea 28943, 28944; MetaNetX MNXR100317.
- Reduced glutathione [extracellular space] ⇌ Reduced glutathione [periplasm]. Glutathione transport via diffusion (extracellular to periplasm), no gene assigned. MetaNetX MNXR100449.
- H2O [extracellular space] ⇌ H2O [periplasm]. H2O transport via diffusion (extracellular to periplasm), spontaneous (no gene). Rhea 29667, 29668; MetaNetX MNXR98641.
- Hydrogen sulfide [extracellular space] ⇌ Hydrogen sulfide [periplasm]. H2s transport via diffusion (extracellular to periplasm), no gene assigned. MetaNetX MNXR100494.
- Hexanoate (n-C6:0) [extracellular space] ⇌ Hexanoate (n-C6:0) [periplasm]. Hexanoate transport via diffusion (extracellular to periplasm), no gene assigned. MetaNetX MNXR100750.
- L-Isoleucine [extracellular space] ⇌ L-Isoleucine [periplasm]. L-isoleucine transport via diffusion (extracellular to periplasm), no gene assigned. MetaNetX MNXR100824.
- Ammonium [extracellular space] ⇌ Ammonium [periplasm]. Ammonia transport via diffusion (extracellular to periplasm), spontaneous (no gene). Rhea 28747, 28748; MetaNetX MNXR101950.
- Nitrite [extracellular space] ⇌ Nitrite [periplasm]. Nitrite transport via diffusion (extracellular to periplasm), no gene assigned. Rhea 28983, 28984; MetaNetX MNXR101912.
- O2 [extracellular space] ⇌ O2 [periplasm]. Oxygen transport via diffusion (extracellular to periplasm), spontaneous (no gene). MetaNetX MNXR102090.
- Octanoate (n-C8:0) [extracellular space] ⇌ Octanoate (n-C8:0) [periplasm]. Octanoate transport via diffusion (extracellular to periplasm), no gene assigned. Rhea 29759, 29760; MetaNetX MNXR99126.
- Propanal [extracellular space] ⇌ Propanal [periplasm]. Propanal transport via diffusion (extracellular to periplasm), no gene assigned. MetaNetX MNXR103071.
- Phosphonate [extracellular space] ⇌ Phosphonate [periplasm]. Phosphonate transport via diffusion (extracellular to periplasm), no gene assigned. MetaNetX MNXR103151.
- L-Prolinylglycine [extracellular space] ⇌ L-Prolinylglycine [periplasm]. L-Prolinylglycine transport via diffusion (extracellular to periplasm), no gene assigned. MetaNetX MNXR103191.
- Tetrathionate [extracellular space] ⇌ Tetrathionate [periplasm]. Tetrathionate transport via diffusion extracellular to periplasm, no gene assigned. MetaNetX MNXR104796.
- L-Threonine [extracellular space] ⇌ L-Threonine [periplasm]. L-threonine transport via diffusion (extracellular to periplasm), no gene assigned. Rhea 35019, 35020; MetaNetX MNXR104852.
- L-Valine [extracellular space] ⇌ L-Valine [periplasm]. L-valine transport via diffusion (extracellular to periplasm), no gene assigned. Rhea 29703, 29704; MetaNetX MNXR105190.